Caccosoma_faecigallinarum_corn_gapFilled_adapted (ParkinsonLab/Chicken_microbiome): molybdenum cofactor biosynthesis
Organism: an organism or community that the file does not name
3 reactions and 31 genes.

- H2O + ATP -> ADP + Phosphate + H+ in the cytosol. ATP phosphohydrolase (protein-secreting) (EC 7.6.2.2, 3.6.3.44), encoded by (k141_132_3515_5284 or k141_134_6224_5421 or k141_162_16207_15494 or k141_199_5988_7712 or k141_202_6340_8151 or k141_208_12600_11887 or k141_213_19413_17674 or k141_213_21146_19425 or k141_214_734_2221 or k141_214_3105_4895 or k141_217_15070_14303 or k141_218_7628_9055 or k141_218_45076_46629 or k141_94_1377_2699) and (k141_141_807_2654 or k141_188_12712_11009 or k141_199_7780_9540 or k141_206_8292_9827 or k141_218_116250_118016 or k141_218_118235_119749) and k141_145_2397_3824 and k141_145_4782_6137 and (k141_153_7100_5985 or k141_206_27207_27953 or k141_218_6400_7536) and k141_178_9193_10563 and k141_198_3295_485 and k141_199_19614_20705.
- H2O [cytosol] + ATP [cytosol] + Mn2+ [extracellular space] -> ADP [cytosol] + Phosphate [cytosol] + H+ [cytosol] + Mn2+ [cytosol]. ABC-type manganese permease complex (EC 3.6.3.35, 3.A.1.15.-, 7.2.2.c), encoded by k141_218_6400_7536 or k141_190_34046_31416 or k141_208_44940_42379.
- H2O [cytosol] + ATP [cytosol] + Molybdate [extracellular space] -> ADP [cytosol] + Phosphate [cytosol] + H+ [cytosol] + Molybdate [cytosol]. ATP phosphohydrolase (molybdate-importing) (EC 3.6.3.29, 3.A.1.8.-), encoded by k141_218_6400_7536 or k141_153_7100_5985 or k141_217_15064_14282.

Genes: k141_132_3515_5284, k141_134_6224_5421, k141_162_16207_15494, k141_199_5988_7712, k141_202_6340_8151, k141_208_12600_11887, k141_213_19413_17674, k141_213_21146_19425, k141_214_734_2221, k141_214_3105_4895, k141_217_15070_14303, k141_218_7628_9055, k141_218_45076_46629, k141_94_1377_2699, k141_141_807_2654, k141_188_12712_11009, k141_199_7780_9540, k141_206_8292_9827, k141_218_116250_118016, k141_218_118235_119749, k141_145_2397_3824, k141_145_4782_6137, k141_153_7100_5985, k141_206_27207_27953, k141_218_6400_7536, k141_178_9193_10563, k141_198_3295_485, k141_199_19614_20705, k141_190_34046_31416, k141_208_44940_42379, k141_217_15064_14282